Diaphorobacter-nitroreducens (paromita98/RECONSTRUCTION-OF-GENOME-SCALE-METABOLIC-MODEL): bile acid biosynthesis, neutral pathway
Organism: Diaphorobacter nitroreducens
6 reactions and 3 genes.

reaction | equation | compartment | EC | gene rule | PMID
3alpha,7alpha,24-trihydroxy-5beta-cholestanoyl-CoA hydro-lyase [3alpha,7alpha-dihydroxy-5beta-cholest-24-enoyl-CoA-forming] | H2O + 3alpha,7alpha-Dihydroxy-5beta-cholest-24-enoyl-CoA <=> 3alpha,7alpha,24-Trihydroxy-5beta-cholestanoyl-CoA | cytosol | 4.2.1.107 | NZ_CP016278_1_1608008_1607154 or NZ_CP016278_1_3094822_3093947 | -
(24R,25R)-3alpha,7alpha,12alpha,24-tetrahydroxy-5beta-cholestanoyl-CoA hydro-lyase | 3alpha,7alpha,12alpha,24-Tetrahydroxy-5beta-cholestanoyl-CoA <=> H2O + 3alpha,7alpha,12alpha-Trihydroxy-5beta-cholest-24-enoyl-CoA | cytosol | 4.2.1.107 | NZ_CP016278_1_1608008_1607154 or NZ_CP016278_1_3094822_3093947 | -
(24R,25R)-3alpha,7alpha,12alpha,24-tetrahydroxy-5beta-cholestanoyl-CoA hydro-lyase | (24R,25R)-3alpha,7alpha,12alpha,24-Tetrahydroxy-5beta-cholestan-26- oyl-CoA <=> H2O + 3alpha,7alpha,12alpha-Trihydroxy-5beta-cholest-24-enoyl-CoA | cytosol | 4.2.1.107 | NZ_CP016278_1_1608008_1607154 or NZ_CP016278_1_3094822_3093947 | -
(2S)-2-Methylacyl-CoA 2-epimerase | (2S)-2-Methylacyl-CoA <=> (2R)-2-Methylacyl-CoA | cytosol | 5.1.99.4 | NZ_CP016278_1_3105915_3104923 | -
3alpha,7alpha-dihydroxy-5beta-cholestanoyl-CoA 25-epimerase | (25R)-3alpha,7alpha-Dihydroxy-5beta-cholestanoyl-CoA <=> (25S)-3alpha,7alpha-Dihydroxy-5beta-cholestanoyl-CoA | cytosol | 5.1.99.4 | NZ_CP016278_1_3105915_3104923 | -
3alpha,7alpha,12alpha-trihydroxy-5beta-cholestan-26-oyl-CoA25-epimerase | 3 H+ + (25R)-3alpha,7alpha,12alpha-Trihydroxy-5beta-cholestan-26-oyl-CoA <=> (25S)-3alpha,7alpha,12alpha-Trihydroxy-5beta-cholestan-26-oyl-CoA | cytosol | 5.1.99.4 | NZ_CP016278_1_3105915_3104923 | -

Genes: NZ_CP016278_1_1608008_1607154, NZ_CP016278_1_3094822_3093947, NZ_CP016278_1_3105915_3104923